A KEGG organism pathway
Organism: Mycolicibacterium phlei (Prokaryotes > Bacteria > Actinomycetota > Mycolicibacterium)
The steps and any description are KEGG's general ones. This genome's genes are matched to them by orthology.
Only part of this genome's gene assignments is listed here. (part 2 of 3)

Reaction sequence 18:
Step 5: Indoleglycerol phosphate <=> L-Tryptophan. L-Serine + Indoleglycerol phosphate <=> L-Tryptophan + D-Glyceraldehyde 3-phosphate + H2O (R02722, EC 4.2.1.20). Catalysed by tryptophan synthase alpha chain: trpA (MPHLCCUG_02797); tryptophan synthase beta chain: trpB_2 (MPHLCCUG_02798); tryptophan synthase beta chain: trpB_1 (MPHLCCUG_02671).

Reaction sequence 19 (genes listed for only part of it):
Step 1: L-Aspartate <=> 4-Phospho-L-aspartate. Reaction R00480 (ask), as in step 1 of reaction sequence 7.
Step 2: 4-Phospho-L-aspartate <=> L-Aspartate 4-semialdehyde. Reaction R02291 (asd), as in step 2 of reaction sequence 7.
Step 3: L-Aspartate 4-semialdehyde <=> (2S,4S)-4-Hydroxy-2,3,4,5-tetrahydrodipicolinate. L-Aspartate 4-semialdehyde + Pyruvate <=> (2S,4S)-4-Hydroxy-2,3,4,5-tetrahydrodipicolinate + H2O (R10147, EC 4.3.3.7). Catalysed by 4-hydroxy-tetrahydrodipicolinate synthase: dapA_1 (MPHLCCUG_01904), dapA_2 (MPHLCCUG_03162).
Step 4: (2S,4S)-4-Hydroxy-2,3,4,5-tetrahydrodipicolinate <=> 2,3,4,5-Tetrahydrodipicolinate. Reaction R04198 or R04199.
Step 5: 2,3,4,5-Tetrahydrodipicolinate <=> LL-2,6-Diaminoheptanedioate. Reaction R07613.
Step 6: LL-2,6-Diaminoheptanedioate <=> meso-2,6-Diaminoheptanedioate (R02735, EC 5.1.1.7). Catalysed by diaminopimelate epimerase: dapF (MPHLCCUG_03132).
Step 7: meso-2,6-Diaminoheptanedioate <=> L-Lysine. meso-2,6-Diaminoheptanedioate <=> L-Lysine + CO2 (R00451, EC 4.1.1.20). Catalysed by diaminopimelate decarboxylase: lysA (MPHLCCUG_03934).

Reaction sequence 20 (genes listed for only part of it):
Step 1: D-Glucose 1-phosphate <=> ADP-glucose. ATP + D-Glucose 1-phosphate <=> Diphosphate + ADP-glucose (R00948, EC 2.7.7.27). Catalysed by glucose-1-phosphate adenylyltransferase: glgC (MPHLCCUG_04043).
Step 2: ADP-glucose <=> Amylose. Reaction R02421.
Step 3: Amylose <=> Starch (R02110, EC 2.4.1.18). Catalysed by 1,4-alpha-glucan branching enzyme: glgB (MPHLCCUG_03895).
Step 4: Starch <=> Maltodextrin. Starch + n H2O <=> (n+1) Maltodextrin (R11261, EC 3.2.1.68). Catalysed by isoamylase: glgX_1 (MPHLCCUG_02831), glgX_2 (MPHLCCUG_04951).
Step 5: Maltodextrin <=> 1-alpha-D-[(1->4)-alpha-D-Glucosyl](n-1)-alpha-D-glucopyranoside. Reaction R01824.
Step 6: 1-alpha-D-[(1->4)-alpha-D-Glucosyl](n-1)-alpha-D-glucopyranoside <=> alpha,alpha-Trehalose. 1-alpha-D-[(1->4)-alpha-D-Glucosyl](n-1)-alpha-D-glucopyranoside + H2O <=> alpha,alpha-Trehalose + Maltodextrin (R11256, EC 3.2.1.141). Catalysed by maltooligosyltrehalose trehalohydrolase: treZ_2 (MPHLCCUG_02834).

Further reactions:
* OPC8-CoA <=> trans-2-Enoyl-OPC8-CoA. OPC8-CoA + FAD <=> trans-2-Enoyl-OPC8-CoA + FADH2 (R07888, EC 1.3.3.6). Catalysed by acyl-CoA oxidase: acrC_10 (MPHLCCUG_03447).
* 3-Oxo-OPC8-CoA <=> OPC6-CoA. OPC6-CoA + Acetyl-CoA <=> CoA + 3-Oxo-OPC8-CoA (R07891, EC 2.3.1.16). Catalysed by acetyl-CoA acyltransferase: pcaF_1 (MPHLCCUG_00516), fadA_1 (MPHLCCUG_00533), fadA_3 (MPHLCCUG_01900), fadA_4 (MPHLCCUG_02986), fadA_5 (MPHLCCUG_03772), fadA_6 (MPHLCCUG_04148), pcaF_3 (MPHLCCUG_04188).
* OPC6-CoA <=> trans-2-Enoyl-OPC6-CoA. OPC6-CoA + FAD <=> trans-2-Enoyl-OPC6-CoA + FADH2 (R07892, EC 1.3.3.6). Catalysed by acyl-CoA oxidase: acrC_10.
* 3-Oxo-OPC6-CoA <=> OPC4-CoA. OPC4-CoA + Acetyl-CoA <=> CoA + 3-Oxo-OPC6-CoA (R07895, EC 2.3.1.16). Catalysed by acetyl-CoA acyltransferase: pcaF_1, fadA_1, fadA_3, fadA_4, fadA_5, fadA_6, pcaF_3.
* OPC4-CoA <=> trans-2-Enoyl-OPC4-CoA. OPC4-CoA + FAD <=> trans-2-Enoyl-OPC4-CoA + FADH2 (R07896, EC 1.3.3.6). Catalysed by acyl-CoA oxidase: acrC_10.
* 3-Oxo-OPC4-CoA <=> (+)-7-Isojasmonic acid CoA. (+)-7-Isojasmonic acid CoA + Acetyl-CoA <=> CoA + 3-Oxo-OPC4-CoA (R07899, EC 2.3.1.16). Catalysed by acetyl-CoA acyltransferase: pcaF_1, fadA_1, fadA_3, fadA_4, fadA_5, fadA_6, pcaF_3.
* Acetyl-CoA <=> Acetoacetyl-CoA. 2 Acetyl-CoA <=> CoA + Acetoacetyl-CoA (R00238, EC 2.3.1.16, 2.3.1.9). Catalysed by acetyl-CoA C-acetyltransferase: pcaF_1, fadA_1, MPHLCCUG_00586, fadA_2 (MPHLCCUG_00771), pcaF_2 (MPHLCCUG_00864), MPHLCCUG_00937, thlA (MPHLCCUG_01888), fadI_1 (MPHLCCUG_01917), MPHLCCUG_02391, MPHLCCUG_03898, fadA_7 (MPHLCCUG_04267), fadI_3 (MPHLCCUG_04860); acetyl-CoA acyltransferase: pcaF_1, fadA_1, fadA_3, fadA_4, fadA_5, fadA_6, pcaF_3.
* 2-Phosphoglycolate <=> Glycolate. 2-Phosphoglycolate + H2O <=> Glycolate + Orthophosphate (R01334, EC 3.1.3.18). Catalysed by phosphoglycolate phosphatase: MPHLCCUG_03375.
* Glycolate + Oxygen <=> Glyoxylate + Hydrogen peroxide (R00475, EC 1.1.3.15). Catalysed by glycolate dehydrogenase FAD-linked subunit: MPHLCCUG_04004, MPHLCCUG_05088, MPHLCCUG_05089.
* Hydrogen peroxide <=> Oxygen. 2 Hydrogen peroxide <=> Oxygen + 2 H2O (R00009, EC 1.11.1.6). Catalysed by catalase: katA (MPHLCCUG_00345).
* Glycine <=> L-Serine. 5,10-Methylenetetrahydrofolate + Glycine + H2O <=> Tetrahydrofolate + L-Serine (R00945, EC 2.1.2.1). Catalysed by glycine hydroxymethyltransferase: glyA (MPHLCCUG_04246).
* Glycine <=> Ammonia. Glycine + Tetrahydrofolate + NAD+ <=> 5,10-Methylenetetrahydrofolate + Ammonia + CO2 + NADH + H+ (R01221, EC 1.4.1.27). Catalysed by glycine cleavage system P protein (glycine dehydrogenase): gcvP (MPHLCCUG_02358); dihydrolipoyl dehydrogenase: lpdC (MPHLCCUG_04550); glycine cleavage system T protein (aminomethyltransferase): gcvT_2 (MPHLCCUG_02554), gcvT_3 (MPHLCCUG_03342); glycine cleavage system H protein: gcvH (MPHLCCUG_02353).
* 2-Methoxy-6-all-trans-polyprenyl-1,4-benzoquinol <=> 5-Methoxy-2-methyl-3-(all-trans-polyprenyl)benzene-1,4-diol. S-Adenosyl-L-methionine + 2-Methoxy-6-all-trans-polyprenyl-1,4-benzoquinol <=> S-Adenosyl-L-homocysteine + 5-Methoxy-2-methyl-3-(all-trans-polyprenyl)benzene-1,4-diol (R09737, EC 2.1.1.201). Catalysed by demethylmenaquinone methyltransferase / 2-methoxy-6-polyprenyl-1,4-benzoquinol methylase: ubiE_1.
* D-Fructose 6-phosphate <=> D-Mannose 6-phosphate. D-Mannose 6-phosphate <=> D-Fructose 6-phosphate (R00772, EC 5.3.1.8). Catalysed by mannose-6-phosphate isomerase: manA (MPHLCCUG_01634).
* D-Mannose 6-phosphate <=> D-Mannose 1-phosphate (R01818, EC 5.4.2.8). Catalysed by phosphomannomutase: algC (MPHLCCUG_01632).
* D-Mannose 1-phosphate <=> GDP-mannose. GTP + D-Mannose 1-phosphate <=> Diphosphate + GDP-mannose (R00885, EC 2.7.7.13). Catalysed by mannose-1-phosphate guanylyltransferase: hddC (MPHLCCUG_01624).
* Anthraniloyl-CoA <=> 2-Methylquinolin-4-ol. Anthraniloyl-CoA + 2 Malonyl-CoA <=> 2-Methylquinolin-4-ol + 3 CO2 + 3 CoA (R12049, EC 2.3.1.-). Catalysed by acyl carrier protein: mbtL (MPHLCCUG_01840), acpM (MPHLCCUG_03391).
* Indoleglycerol phosphate <=> Indole. Indoleglycerol phosphate <=> Indole + D-Glyceraldehyde 3-phosphate (R02340, EC 4.2.1.20). Catalysed by tryptophan synthase alpha chain: trpA; tryptophan synthase beta chain: trpB_2; tryptophan synthase beta chain: trpB_1.
* L-Methionine <=> S-Adenosyl-L-methionine. Orthophosphate + Diphosphate + S-Adenosyl-L-methionine <=> ATP + L-Methionine + H2O (R00177, EC 2.5.1.6). Catalysed by S-adenosylmethionine synthetase: metK (MPHLCCUG_02933).
* Prephenate <=> Phenylpyruvate. Prephenate <=> Phenylpyruvate + H2O + CO2 (R01373, EC 4.2.1.51). Catalysed by prephenate dehydratase: pheA (MPHLCCUG_00181).
* Phenylpyruvate <=> L-Phenylalanine. L-Phenylalanine + 2-Oxoglutarate <=> Phenylpyruvate + L-Glutamate (R00694, EC 2.6.1.9). Catalysed by histidinol-phosphate aminotransferase: pat, cobD.
* Malonyl-CoA <=> 6-Methylsalicylate. Acetyl-CoA + 3 Malonyl-CoA + NADPH + H+ <=> 6-Methylsalicylate + 4 CoA + 3 CO2 + NADP+ + H2O (R07253, EC 2.3.1.165). Catalysed by 6-methylsalicylic acid synthase: ppsA_2 (MPHLCCUG_03492).
* Fe-coproporphyrin III <=> Heme. Fe-coproporphyrin III + 2 Hydrogen peroxide <=> Heme + 2 CO2 + 4 H2O (R11522, EC 1.3.98.5). Catalysed by hydrogen peroxide-dependent heme synthase: cld (MPHLCCUG_03080).
* L-Arogenate <=> L-Phenylalanine. L-Arogenate <=> L-Phenylalanine + H2O + CO2 (R00691, EC 4.2.1.51). Catalysed by prephenate dehydratase: pheA.
* O-Acetyl-L-serine + Hydrogen sulfide <=> L-Cysteine. O-Acetyl-L-serine + Hydrogen sulfide <=> L-Cysteine + Acetate (R00897, EC 2.5.1.47). Catalysed by cysteine synthase: sbnA (MPHLCCUG_00384).
* Links Long-chain acyl-[acyl-carrier protein] + Malonyl-[acyl-carrier protein] and Acyl-carrier protein + Long-chain 3-oxoacyl-[acyl-carrier protein]. Long-chain acyl-[acyl-carrier protein] + Malonyl-[acyl-carrier protein] <=> Long-chain 3-oxoacyl-[acyl-carrier protein] + CO2 + Acyl-carrier protein (R13258, EC 2.3.1.293). Catalysed by meromycolic acid 3-oxoacyl-[acyl-carrier protein] synthase I: kasA (MPHLCCUG_03392).
* Links Very-long-chain acyl-[acyl-carrier protein] + Malonyl-[acyl-carrier protein] and Acyl-carrier protein + Very-long-chain 3-oxoacyl-[acyl-carrier protein]. Very-long-chain acyl-[acyl-carrier protein] + Malonyl-[acyl-carrier protein] <=> Very-long-chain 3-oxoacyl-[acyl-carrier protein] + CO2 + Acyl-carrier protein (R13262, EC 2.3.1.293). Catalysed by meromycolic acid 3-oxoacyl-[acyl-carrier protein] synthase I: kasA.
* Ultra-long-chain mono-unsaturated acyl-[acyl-carrier protein] + Malonyl-[acyl-carrier protein] <=> Ultra-long-chain mono-unsaturated 3-oxo-fatty acyl-[acyl-carrier protein]. Ultra-long-chain mono-unsaturated acyl-[acyl-carrier protein] + Malonyl-[acyl-carrier protein] <=> Ultra-long-chain mono-unsaturated 3-oxo-fatty acyl-[acyl-carrier protein] + CO2 + Acyl-carrier protein (R13266, EC 2.3.1.293). Catalysed by meromycolic acid 3-oxoacyl-[acyl-carrier protein] synthase I: kasA.
* Ultra-long-chain mono-unsaturated 3-oxo-fatty acyl-[acyl-carrier protein] <=> Ultra-long-chain mono-unsaturated (3R)-3-hydroxyacyl-[acyl-carrier protein]. Ultra-long-chain mono-unsaturated (3R)-3-hydroxyacyl-[acyl-carrier protein] + NADP+ <=> Ultra-long-chain mono-unsaturated 3-oxo-fatty acyl-[acyl-carrier protein] + NADPH + H+ (R13267, EC 1.1.1.-). Catalysed by meromycolic acid 3-oxoacyl-[acyl-carrier protein] reductase: fabG1 (MPHLCCUG_02863).
* Ultra-long-chain mono-unsaturated (3R)-3-hydroxyacyl-[acyl-carrier protein] <=> Ultra-long-chain mono-unsaturated trans-2-enoyl-[acyl-carrier protein]. Ultra-long-chain mono-unsaturated (3R)-3-hydroxyacyl-[acyl-carrier protein] <=> Ultra-long-chain mono-unsaturated trans-2-enoyl-[acyl-carrier protein] + H2O (R13268, EC 4.2.1.-). Catalysed by meromycolic acid (3R)-3-hydroxyacyl-[acyl-carrier protein] dehydratase HadB: MPHLCCUG_01194.
* Ultra-long-chain mono-unsaturated trans-2-enoyl-[acyl-carrier protein] <=> Ultra-long-chain mono-unsaturated acyl-[acyl-carrier protein]. Ultra-long-chain mono-unsaturated acyl-[acyl-carrier protein] + NAD+ <=> Ultra-long-chain mono-unsaturated trans-2-enoyl-[acyl-carrier protein] + NADH + H+ (R13269, EC 1.3.1.118). Catalysed by meromycolic acid enoyl-[acyl-carrier protein] reductase: inhA_1 (MPHLCCUG_02862).
* Ultra-long-chain di-unsaturated acyl-[acyl-carrier protein] + Malonyl-[acyl-carrier protein] <=> Ultra-long-chain di-unsaturated 3-oxo-fatty acyl-[acyl-carrier protein]. Ultra-long-chain di-unsaturated acyl-[acyl-carrier protein] + Malonyl-[acyl-carrier protein] <=> Ultra-long-chain di-unsaturated 3-oxo-fatty acyl-[acyl-carrier protein] + CO2 + Acyl-carrier protein (R13270, EC 2.3.1.294). Catalysed by meromycolic acid 3-oxoacyl-[acyl-carrier protein] synthase II: kasB_1 (MPHLCCUG_01036), kasB_2 (MPHLCCUG_03393).
* Ultra-long-chain di-unsaturated 3-oxo-fatty acyl-[acyl-carrier protein] <=> Ultra-long-chain di-unsaturated (3R)-3-hydroxyacyl-[acyl-carrier protein]. Ultra-long-chain di-unsaturated (3R)-3-hydroxyacyl-[acyl-carrier protein] + NADP+ <=> Ultra-long-chain di-unsaturated 3-oxo-fatty acyl-[acyl-carrier protein] + NADPH + H+ (R13271, EC 1.1.1.-). Catalysed by meromycolic acid 3-oxoacyl-[acyl-carrier protein] reductase: fabG1.
* Ultra-long-chain di-unsaturated (3R)-3-hydroxyacyl-[acyl-carrier protein] <=> Ultra-long-chain di-unsaturated trans-2-enoyl-[acyl-carrier protein]. Ultra-long-chain di-unsaturated (3R)-3-hydroxyacyl-[acyl-carrier protein] <=> Ultra-long-chain di-unsaturated trans-2-enoyl-[acyl-carrier protein] + H2O (R13272, EC 4.2.1.-). Catalysed by meromycolic acid (3R)-3-hydroxyacyl-[acyl-carrier protein] dehydratase HadB: MPHLCCUG_01194.
* Ultra-long-chain di-unsaturated trans-2-enoyl-[acyl-carrier protein] <=> Ultra-long-chain di-unsaturated acyl-[acyl-carrier protein]. Ultra-long-chain di-unsaturated acyl-[acyl-carrier protein] + NAD+ <=> Ultra-long-chain di-unsaturated trans-2-enoyl-[acyl-carrier protein] + NADH + H+ (R13273, EC 1.3.1.118). Catalysed by meromycolic acid enoyl-[acyl-carrier protein] reductase: inhA_1.
* Acetyl-CoA <=> Malonyl-CoA. ATP + Acetyl-CoA + HCO3- <=> ADP + Orthophosphate + Malonyl-CoA (R00742, EC 6.4.1.2). Catalysed by acetyl-CoA carboxylase biotin carboxyl carrier protein: MPHLCCUG_01679; acetyl-CoA/propionyl-CoA/long-chain acyl-CoA carboxylase, biotin carboxylase, biotin carboxyl carrier protein: accA1_2 (MPHLCCUG_01582); acetyl-CoA/propionyl-CoA carboxylase carboxyl transferase subunit: accD6 (MPHLCCUG_03394).
* Acetaldehyde <=> Acetate. Acetaldehyde + NAD+ + H2O <=> Acetate + NADH + H+ (R00710, EC 1.2.1.3). Catalysed by aldehyde dehydrogenase (NAD+): calB_1 (MPHLCCUG_00064), ald_1 (MPHLCCUG_00655), ald_2 (MPHLCCUG_00852), geoB_1 (MPHLCCUG_01566), MPHLCCUG_02135, ald_3 (MPHLCCUG_02176), geoB_2 (MPHLCCUG_02317), ald_4 (MPHLCCUG_02541), ald_5 (MPHLCCUG_02616), MPHLCCUG_03719, aldA (MPHLCCUG_04190), geoB_4 (MPHLCCUG_04875).
* Acetate <=> Acetyl-CoA. ATP + Acetate + CoA <=> AMP + Diphosphate + Acetyl-CoA (R00235, EC 6.2.1.1). Catalysed by acetyl-CoA synthetase: acsA_1 (MPHLCCUG_00402), acsA_3 (MPHLCCUG_02499).
* Propanoyl-CoA + Acetyl-CoA <=> 2-Methylacetoacetyl-CoA. Propanoyl-CoA + Acetyl-CoA <=> CoA + 2-Methylacetoacetyl-CoA (R00927, EC 2.3.1.16). Catalysed by acetyl-CoA acyltransferase: pcaF_1, fadA_1, fadA_3, fadA_4, fadA_5, fadA_6, pcaF_3.
* Acetaldehyde <=> Acetate. Acetaldehyde + NADP+ + H2O <=> Acetate + NADPH + H+ (R00711, EC 1.2.1.-). Catalysed by aldehyde dehydrogenase: thcA (MPHLCCUG_02548).
* Malonyl-CoA <=> Dodecanoyl-[acyl-carrier protein]. Malonyl-CoA + Acetyl-CoA <=> Dodecanoyl-[acyl-carrier protein] (R11671). Catalysed by 3-oxoacyl-[acyl-carrier protein] reductase: fabG_1 (MPHLCCUG_00287), bdcA_1 (MPHLCCUG_01127), fabG_3 (MPHLCCUG_01903), fabG_7 (MPHLCCUG_02507), fabG_14 (MPHLCCUG_03796), fabG_16 (MPHLCCUG_04234), fabG_21 (MPHLCCUG_04861), fabG_24 (MPHLCCUG_05056).
* Pyruvate <=> Phosphoenolpyruvate. ATP + Pyruvate + H2O <=> AMP + Phosphoenolpyruvate + Orthophosphate (R00199, EC 2.7.9.2). Catalysed by pyruvate, water dikinase: ppsA_3 (MPHLCCUG_04339).
* Pyruvate <=> Phosphoenolpyruvate. ATP + Pyruvate <=> ADP + Phosphoenolpyruvate (R00200, EC 2.7.1.40). Catalysed by pyruvate kinase: pyk (MPHLCCUG_02790).
* Pyruvate <=> Acetyl-CoA. Pyruvate + CoA + NAD+ <=> Acetyl-CoA + CO2 + NADH + H+ (R00209, EC 1.2.1.104). Catalysed by pyruvate dehydrogenase E1 component: aceE_1 (MPHLCCUG_03388), aceE_2 (MPHLCCUG_05072); dihydrolipoyl dehydrogenase: lpdC; pyruvate dehydrogenase E2 component (dihydrolipoyllysine-residue acetyltransferase): aceF (MPHLCCUG_03346).
* Pyruvate <=> Acetyl-CoA. 2 Reduced ferredoxin + Acetyl-CoA + CO2 + 2 H+ <=> 2 Oxidized ferredoxin + Pyruvate + CoA (R01196, EC 1.2.7.11). Catalysed by 2-oxoglutarate/2-oxoacid ferredoxin oxidoreductase subunit alpha: korA (MPHLCCUG_03612); 2-oxoglutarate/2-oxoacid ferredoxin oxidoreductase subunit beta: korB (MPHLCCUG_03611).
* Oxaloacetate <=> Phosphoenolpyruvate. GTP + Oxaloacetate <=> GDP + Phosphoenolpyruvate + CO2 (R00431, EC 4.1.1.32). Catalysed by phosphoenolpyruvate carboxykinase (GTP): pckG (MPHLCCUG_04899).
* Oxaloacetate <=> Phosphoenolpyruvate. ITP + Oxaloacetate <=> IDP + Phosphoenolpyruvate + CO2 (R00726, EC 4.1.1.32). Catalysed by phosphoenolpyruvate carboxykinase (GTP): pckG.
* Sinapyl alcohol <=> Syringyl lignin (R03919, EC 1.11.1.21). Catalysed by catalase-peroxidase: katG2 (MPHLCCUG_02483).
* Dopamine <=> 3,4-Dihydroxyphenylacetaldehyde. Dopamine + H2O + Oxygen <=> 3,4-Dihydroxyphenylacetaldehyde + Ammonia + Hydrogen peroxide (R04300, EC 1.4.3.21, 1.4.3.4). Catalysed by monoamine oxidase: puo (MPHLCCUG_01728); primary-amine oxidase: maoII (MPHLCCUG_02168).
* L-Tyrosine <=> 3-(4-Hydroxyphenyl)pyruvate. L-Tyrosine + 2-Oxoglutarate <=> 3-(4-Hydroxyphenyl)pyruvate + L-Glutamate (R00734, EC 2.6.1.9). Catalysed by histidinol-phosphate aminotransferase: pat, cobD.
* Coniferyl alcohol <=> Guaiacyl lignin (R02596, EC 1.11.1.21). Catalysed by catalase-peroxidase: katG2.
* 4-Coumaryl alcohol <=> p-Hydroxyphenyl lignin (R04007, EC 1.11.1.21). Catalysed by catalase-peroxidase: katG2.
* Isopentenyl diphosphate + Geranyl diphosphate <=> 2-cis,6-trans-Farnesyl diphosphate. Geranyl diphosphate + Isopentenyl diphosphate <=> 2-cis,6-trans-Farnesyl diphosphate + Diphosphate (R08528, EC 2.5.1.68). Catalysed by short-chain Z-isoprenyl diphosphate synthase: uppS_2 (MPHLCCUG_04253).
* 2-cis,6-trans-Farnesyl diphosphate <=> trans,octacis-Decaprenyl diphosphate. 2-cis,6-trans-Farnesyl diphosphate + 7 Isopentenyl diphosphate <=> trans,octacis-Decaprenyl diphosphate + 7 Diphosphate (R09244, EC 2.5.1.86). Catalysed by trans,polycis-decaprenyl diphosphate synthase: uppS_1 (MPHLCCUG_03461).
* Dimethylallyl diphosphate <=> tRNA containing 6-isopentenyladenosine. Dimethylallyl diphosphate + tRNA adenine <=> Diphosphate + tRNA containing 6-isopentenyladenosine (R01122, EC 2.5.1.75). Catalysed by tRNA dimethylallyltransferase: miaA (MPHLCCUG_03133).
* Dimethylallyl diphosphate <=> 1-Hydroxy-2-methyl-2-butenyl 4-diphosphate. Dimethylallyl diphosphate + 2 Oxidized ferredoxin + H2O <=> 1-Hydroxy-2-methyl-2-butenyl 4-diphosphate + 2 Reduced ferredoxin + 2 H+ (R08210, EC 1.17.7.4). Catalysed by 4-hydroxy-3-methylbut-2-en-1-yl diphosphate reductase: ispH.
* Menaquinone <=> Menaquinol. Menaquinone + H+ + NADH <=> Menaquinol + NAD+ (R02964, EC 1.6.5.2). Catalysed by NAD(P)H dehydrogenase (quinone): pnpB (MPHLCCUG_03235).
* 2,3-Dihydroxybenzoate <=> Enterochelin. 6 ATP + 3 2,3-Dihydroxybenzoate + 3 L-Serine <=> Enterochelin + 6 AMP + 6 Diphosphate (R07644, EC 6.3.2.14). Catalysed by enterobactin synthetase component D / holo-[acyl-carrier protein] synthase: npt (MPHLCCUG_03184).
* Phylloquinol <=> Phylloquinone. Phylloquinone + NADH + H+ <=> Phylloquinol + NAD+ (R03816, EC 1.6.5.2). Catalysed by NAD(P)H dehydrogenase (quinone): pnpB.
* Diacetyl <=> (S)-Acetoin. Diacetyl + NADH + H+ <=> (S)-Acetoin + NAD+ (R09078, EC 1.1.1.304). Catalysed by meso-butanediol dehydrogenase / (S,S)-butanediol dehydrogenase / diacetyl reductase: fabG_2 (MPHLCCUG_01422); meso-butanediol dehydrogenase / (S,S)-butanediol dehydrogenase / diacetyl reductase: fabG_12 (MPHLCCUG_03418).
* L-Valine <=> 3-Methyl-2-oxobutanoic acid. L-Valine + Pyruvate <=> 3-Methyl-2-oxobutanoic acid + L-Alanine (R01215, EC 2.6.1.66). Catalysed by alanine-synthesizing transaminase: alaA (MPHLCCUG_04717).
* 2-Oxoglutarate <=> Succinyl-CoA. 2 Reduced ferredoxin + Succinyl-CoA + CO2 + 2 H+ <=> 2 Oxidized ferredoxin + 2-Oxoglutarate + CoA (R01197, EC 1.2.7.11, 1.2.7.3). Catalysed by 2-oxoglutarate/2-oxoacid ferredoxin oxidoreductase subunit alpha: korA; 2-oxoglutarate/2-oxoacid ferredoxin oxidoreductase subunit beta: korB.
* 2-Oxoglutarate <=> Succinyl-CoA. 2-Oxoglutarate + CoA + NAD+ <=> Succinyl-CoA + CO2 + NADH + H+ (R08549, EC 1.2.1.105). Catalysed by dihydrolipoyl dehydrogenase: lpdC; multifunctional 2-oxoglutarate metabolism enzyme: kgd (MPHLCCUG_04016).
* L-Glutamate <=> 2-Oxoglutarate. 2 L-Glutamate + NADP+ <=> L-Glutamine + 2-Oxoglutarate + NADPH + H+ (R00114, EC 1.4.1.13). Catalysed by glutamate synthase (NADPH) large chain: gltB_1 (MPHLCCUG_00143), gltB_5 (MPHLCCUG_02792); glutamate synthase (NADPH) small chain: gltB_2 (MPHLCCUG_00144), gltB_4 (MPHLCCUG_02791).
* L-Glutamate <=> L-Glutamyl 5-phosphate. ATP + L-Glutamate <=> ADP + L-Glutamyl 5-phosphate (R00239, EC 2.7.2.11). Catalysed by glutamate 5-kinase: proB (MPHLCCUG_03591).
* L-Glutamate <=> N-Acetyl-L-glutamate. Acetyl-CoA + L-Glutamate <=> CoA + N-Acetyl-L-glutamate (R00259, EC 2.3.1.1). Catalysed by amino-acid N-acetyltransferase: argA (MPHLCCUG_03156); glutamate N-acetyltransferase / amino-acid N-acetyltransferase: argJ (MPHLCCUG_02241).
* N-Acetyl-L-glutamate <=> N-Acetyl-L-glutamate 5-phosphate. ATP + N-Acetyl-L-glutamate <=> ADP + N-Acetyl-L-glutamate 5-phosphate (R02649, EC 2.7.2.8). Catalysed by acetylglutamate kinase: argB (MPHLCCUG_02242).
* L-Glutamate + L-Aspartate 4-semialdehyde <=> 2-Oxoglutarate + L-2,4-Diaminobutanoate (R06977, EC 2.6.1.76). Catalysed by diaminobutyrate-2-oxoglutarate transaminase: ectB (MPHLCCUG_01414).
* Uroporphyrinogen I <=> Coproporphyrinogen I. Uroporphyrinogen I <=> Coproporphyrinogen I + 4 CO2 (R04972, EC 4.1.1.37). Catalysed by uroporphyrinogen decarboxylase: hemE.
* Coproporphyrinogen III <=> Coproporphyrin III. Coproporphyrinogen III + 3 Oxygen <=> Coproporphyrin III + 3 Hydrogen peroxide (R04178, EC 1.3.3.15). Catalysed by protoporphyrinogen/coproporphyrinogen III oxidase: hemY.
* Protoporphyrin <=> Magnesium protoporphyrin. ATP + Protoporphyrin + Magnesium cation + H2O <=> ADP + Orthophosphate + Magnesium protoporphyrin + 2 H+ (R03877, EC 6.6.1.1). Catalysed by magnesium chelatase subunit D: bchI_2 (MPHLCCUG_03211); magnesium chelatase subunit I: bchI_1 (MPHLCCUG_00944).
* Heme <=> Heme O. Heme + H2O + trans,trans-Farnesyl diphosphate <=> Heme O + Diphosphate (R07411, EC 2.5.1.141). Catalysed by heme o synthase: ctaB (MPHLCCUG_02895).
* Heme O <=> Heme A. Heme O + H2O + 2 Acceptor <=> Heme A + 2 Reduced acceptor (R07412, EC 1.17.99.9). Catalysed by heme a synthase: ctaA (MPHLCCUG_02892).
* Heme <=> Biliverdin-IX-delta. Heme + 3 Reduced acceptor + 3 Oxygen <=> Biliverdin-IX-delta + CO + Fe2+ + 3 Acceptor + 3 H2O (R11816, EC 1.14.99.58). Catalysed by heme oxygenase (biliverdin-IX-beta and delta-forming): MPHLCCUG_04957.
* 3-Phospho-D-glycerate <=> 3-Phospho-D-glyceroyl phosphate. ATP + 3-Phospho-D-glycerate <=> ADP + 3-Phospho-D-glyceroyl phosphate (R01512, EC 2.7.2.3). Catalysed by phosphoglycerate kinase: pgk (MPHLCCUG_02906).
* 3-Phospho-D-glycerate <=> 3-Phosphonooxypyruvate. 3-Phospho-D-glycerate + NAD+ <=> 3-Phosphonooxypyruvate + NADH + H+ (R01513, EC 1.1.1.95). Catalysed by D-3-phosphoglycerate dehydrogenase / 2-oxoglutarate reductase: serA_1 (MPHLCCUG_02051).
* L-Serine <=> Pyruvate. L-Serine <=> Pyruvate + Ammonia (R00220, EC 4.3.1.19). Catalysed by threonine dehydratase: tdcB (MPHLCCUG_02445), ilvA (MPHLCCUG_02836).
* L-Serine <=> O-Phospho-L-serine. O-Phospho-L-serine + H2O <=> L-Serine + Orthophosphate (R00582, EC 3.1.3.3). Catalysed by phosphoserine phosphatase: serB_1 (MPHLCCUG_01983).
* O-Phospho-L-serine <=> 3-Phosphonooxypyruvate. O-Phospho-L-serine + 2-Oxoglutarate <=> 3-Phosphonooxypyruvate + L-Glutamate (R04173, EC 2.6.1.52). Catalysed by phosphoserine aminotransferase: serC (MPHLCCUG_00800).
* L-Serine <=> L-Cysteine. L-Serine + Hydrogen sulfide <=> L-Cysteine + H2O (R00891, EC 4.2.1.22). Catalysed by cystathionine beta-synthase: cbs (MPHLCCUG_04264).
* L-Serine <=> L-Cystathionine. L-Serine + L-Homocysteine <=> L-Cystathionine + H2O (R01290, EC 4.2.1.22). Catalysed by cystathionine beta-synthase: cbs.
* L-Cystathionine <=> L-Cysteine. L-Cystathionine + H2O <=> L-Cysteine + Ammonia + 2-Oxobutanoate (R01001, EC 4.4.1.1). Catalysed by cystathionine gamma-lyase: mccB (MPHLCCUG_02066).
* L-Homocysteine <=> L-Methionine. 5-Methyltetrahydrofolate + L-Homocysteine <=> Tetrahydrofolate + L-Methionine (R00946, EC 2.1.1.13). Catalysed by 5-methyltetrahydrofolate--homocysteine methyltransferase: metH (MPHLCCUG_03249).
* 2-(2'-Methylthio)ethylmalic acid <=> 3-(2'-Methylthio)ethylmalic acid (R08620, EC 4.2.1.170). Catalysed by 3-isopropylmalate/(R)-2-methylmalate dehydratase large subunit: leuC.
* 2-Oxo-5-methylthiopentanoic acid <=> Homomethionine. 2-Oxo-5-methylthiopentanoic acid + L-Amino acid <=> Homomethionine + 2-Oxo acid (R08622, EC 2.6.1.-). Catalysed by branched-chain amino acid aminotransferase: ilvE.
* L-Homocysteine <=> L-Methionine. 5-Methyltetrahydropteroyltri-L-glutamate + L-Homocysteine <=> Tetrahydropteroyltri-L-glutamate + L-Methionine (R04405, EC 2.1.1.14). Catalysed by 5-methyltetrahydropteroyltriglutamate--homocysteine methyltransferase: metE (MPHLCCUG_00558).
* D-Glycerate <=> 2-Phospho-D-glycerate. D-Glycerate + ATP <=> 2-Phospho-D-glycerate + ADP (R08572, EC 2.7.1.165). Catalysed by glycerate 2-kinase: garK (MPHLCCUG_02169).
* 2-Phospho-D-glycerate <=> Phosphoenolpyruvate. 2-Phospho-D-glycerate <=> Phosphoenolpyruvate + H2O (R00658, EC 4.2.1.11). Catalysed by enolase 1/2/3: eno (MPHLCCUG_04356).
* 2-Phospho-D-glycerate <=> 3-Phospho-D-glycerate (R01518, EC 5.4.2.11). Catalysed by 2,3-bisphosphoglycerate-dependent phosphoglycerate mutase: gpmA (MPHLCCUG_04510).
* Ammonia <=> L-Glutamine. L-Glutamine + H2O <=> L-Glutamate + Ammonia (R00256, EC 3.5.1.2, 6.3.5.5). Catalysed by glutaminase: glsA (MPHLCCUG_05111); carbamoyl-phosphate synthase large subunit: carB; carbamoyl-phosphate synthase small subunit: carA; phosphoribosylformylglycinamidine synthase subunit PurQ / glutaminase: purQ (MPHLCCUG_00685).
* L-Proline <=> (S)-1-Pyrroline-5-carboxylate. L-Proline + NAD+ <=> (S)-1-Pyrroline-5-carboxylate + NADH + H+ (R01248, EC 1.5.1.2). Catalysed by pyrroline-5-carboxylate reductase: proC (MPHLCCUG_04502).
* L-Proline <=> (S)-1-Pyrroline-5-carboxylate. L-Proline + NADP+ <=> (S)-1-Pyrroline-5-carboxylate + NADPH + H+ (R01251, EC 1.5.1.2). Catalysed by pyrroline-5-carboxylate reductase: proC.
* L-Proline <=> (S)-1-Pyrroline-5-carboxylate. L-Proline + Quinone <=> (S)-1-Pyrroline-5-carboxylate + Hydroquinone (R01253, EC 1.5.5.2). Catalysed by proline dehydrogenase: fadM (MPHLCCUG_04065).
* ATP + Glycerol <=> ADP + sn-Glycerol 3-phosphate (R00847, EC 2.7.1.30). Catalysed by glycerol kinase: glpK_1 (MPHLCCUG_00360), glpK_2 (MPHLCCUG_03570), glpK_3 (MPHLCCUG_04308).
* Links sn-Glycerol 3-phosphate and Glycerol. sn-Glycerol 3-phosphate + H2O <=> Glycerol + Orthophosphate (R00841, EC 3.1.3.21). Catalysed by glycerol-1-phosphatase: yutF (MPHLCCUG_02270).
* Links 1-Acylglycerol and Glycerol. 1-Acylglycerol + H2O <=> Glycerol + Fatty acid (R01351, EC 3.1.1.23). Catalysed by acylglycerol lipase: ytpA (MPHLCCUG_00115).
* Links D-Glyceraldehyde and D-Glycerate. D-Glyceraldehyde + NAD+ + H2O <=> D-Glycerate + NADH + H+ (R01752, EC 1.2.1.3). Catalysed by aldehyde dehydrogenase (NAD+): calB_1, ald_1, ald_2, geoB_1, MPHLCCUG_02135, ald_3, geoB_2, ald_4, ald_5, MPHLCCUG_03719, aldA, geoB_4.
* CDP-diacylglycerol <=> Phosphatidylserine. CDP-diacylglycerol + L-Serine <=> CMP + Phosphatidylserine (R01800, EC 2.7.8.8). Catalysed by CDP-diacylglycerol---serine O-phosphatidyltransferase: MPHLCCUG_04594.
* Phosphatidylserine <=> Phosphatidylethanolamine. Phosphatidylserine <=> Phosphatidylethanolamine + CO2 (R02055, EC 4.1.1.65). Catalysed by phosphatidylserine decarboxylase: psd (MPHLCCUG_04593).
* Phosphatidate <=> CDP-diacylglycerol. CTP + Phosphatidate <=> Diphosphate + CDP-diacylglycerol (R01799, EC 2.7.7.41). Catalysed by phosphatidate cytidylyltransferase: cdsA (MPHLCCUG_02173).
* Phosphatidate <=> 1-Acyl-sn-glycerol 3-phosphate. Phosphatidate + CoA <=> 1-Acyl-sn-glycerol 3-phosphate + Acyl-CoA (R02241, EC 2.3.1.51). Catalysed by 1-acyl-sn-glycerol-3-phosphate acyltransferase: plsC_3 (MPHLCCUG_03312).
* 1,2-Diacyl-sn-glycerol <=> Phosphatidate. ATP + 1,2-Diacyl-sn-glycerol <=> ADP + Phosphatidate (R02240, EC 2.7.1.107). Catalysed by diacylglycerol kinase (ATP): dagK (MPHLCCUG_03400).
* Links Triacylglycerol and 1,2-Diacyl-sn-glycerol. Triacylglycerol + CoA <=> 1,2-Diacyl-sn-glycerol + Acyl-CoA (R02251, EC 2.3.1.20). Catalysed by wax synthase / diacylglycerol O-acyltransferase: MPHLCCUG_01056, tgs3 (MPHLCCUG_01659), MPHLCCUG_03362, MPHLCCUG_03649, MPHLCCUG_03791, tgs1 (MPHLCCUG_04333), MPHLCCUG_04885, tgs2 (MPHLCCUG_05041); diacylglycerol O-acyltransferase / trehalose O-mycolyltransferase / mycolyltransferase Ag85: fbpC_1 (MPHLCCUG_00201), fbpB_1 (MPHLCCUG_00202), fbpB_2 (MPHLCCUG_01766), fbpC_3 (MPHLCCUG_02396), fbpB_3 (MPHLCCUG_04293).
* ADP <=> ATP. ATP + NDP <=> ADP + Nucleoside triphosphate (R00331, EC 2.7.4.6). Catalysed by nucleoside-diphosphate kinase: ndkA (MPHLCCUG_03596).
* L-Ornithine <=> L-Glutamate 5-semialdehyde. L-Ornithine + 2-Oxoglutarate <=> L-Glutamate 5-semialdehyde + L-Glutamate (R00667, EC 2.6.1.13). Catalysed by ornithine--oxo-acid transaminase: rocD (MPHLCCUG_01283).
* L-Glutamate 5-semialdehyde <=> L-Glutamyl 5-phosphate. L-Glutamate 5-semialdehyde + Orthophosphate + NADP+ <=> L-Glutamyl 5-phosphate + NADPH + H+ (R03313, EC 1.2.1.41). Catalysed by glutamate-5-semialdehyde dehydrogenase: proA (MPHLCCUG_03575).
* N-Acetyl-L-glutamate 5-semialdehyde <=> N-Acetyl-L-glutamate 5-phosphate. N-Acetyl-L-glutamate 5-semialdehyde + Orthophosphate + NADP+ <=> N-Acetyl-L-glutamate 5-phosphate + NADPH + H+ (R03443, EC 1.2.1.38). Catalysed by N-acetyl-gamma-glutamyl-phosphate reductase: argC (MPHLCCUG_02240).
* N-Methylputrescine <=> 1-Methylpyrrolinium. N-Methylputrescine + Oxygen + H+ <=> 1-Methylpyrrolinium + Hydrogen peroxide + Ammonia (R04027, EC 1.4.3.21). Catalysed by primary-amine oxidase: maoII.
* sn-Glycerol 3-phosphate <=> Glycerone phosphate. sn-Glycerol 3-phosphate + NAD+ <=> Glycerone phosphate + NADH + H+ (R00842, EC 1.1.1.94). Catalysed by glycerol-3-phosphate dehydrogenase (NAD(P)+): gpsA_1 (MPHLCCUG_01012), gpsA_2 (MPHLCCUG_02065).
* sn-Glycerol 3-phosphate <=> Glycerone phosphate. sn-Glycerol 3-phosphate + NADP+ <=> Glycerone phosphate + NADPH + H+ (R00844, EC 1.1.1.94). Catalysed by glycerol-3-phosphate dehydrogenase (NAD(P)+): gpsA_1, gpsA_2.

Name of this pathway: Biosynthesis of secondary metabolites - Mycolicibacterium phlei
KEGG pathway mphl01110
